A KEGG organism pathway
Organism: Prochlorococcus marinus MIT 9313 (Prokaryotes > Bacteria > Cyanobacteriota > Prochlorococcus)
The steps and any description are KEGG's general ones. This genome's genes are matched to them by orthology.

Reaction sequence 1
Step 1: beta-D-Glucose 6-phosphate => D-Glucono-1,5-lactone 6-phosphate. beta-D-Glucose 6-phosphate + NADP+ <=> D-Glucono-1,5-lactone 6-phosphate + NADPH + H+ (R02736, EC 1.1.1.363, 1.1.1.49). Catalysed by glucose-6-phosphate 1-dehydrogenase: PMT_1102. Alternatively: beta-D-Glucose 6-phosphate + NAD+ <=> D-Glucono-1,5-lactone 6-phosphate + NADH + H+ (R10907, EC 1.1.1.363). Catalysed by glucose-6-phosphate 1-dehydrogenase: PMT_1102.
Step 2: D-Glucono-1,5-lactone 6-phosphate => 6-Phospho-D-gluconate. D-Glucono-1,5-lactone 6-phosphate + H2O <=> 6-Phospho-D-gluconate (R02035, EC 3.1.1.31). Catalysed by 6-phosphogluconolactonase: PMT_0564.
Step 3: 6-Phospho-D-gluconate => D-Ribulose 5-phosphate. 6-Phospho-D-gluconate + NADP+ <=> D-Ribulose 5-phosphate + CO2 + NADPH + H+ (R01528, EC 1.1.1.44). Catalysed by 6-phosphogluconate dehydrogenase: PMT_0565. Alternatively: 6-Phospho-D-gluconate + NAD+ <=> D-Ribulose 5-phosphate + CO2 + NADH + H+ (R10221, EC 1.1.1.343). Catalysed by 6-phosphogluconate dehydrogenase: PMT_0565.
Step 4: D-Ribulose 5-phosphate <=> D-Xylulose 5-phosphate (R01529, EC 5.1.3.1). Catalysed by ribulose-phosphate 3-epimerase: PMT_0569.
Step 5: From the product of step 3: D-Ribulose 5-phosphate <=> D-Ribose 5-phosphate. D-Ribose 5-phosphate <=> D-Ribulose 5-phosphate (R01056, EC 5.3.1.6). Catalysed by ribose 5-phosphate isomerase A: PMT_1511.
Step 6: D-Ribose 5-phosphate + D-Xylulose 5-phosphate <=> Sedoheptulose 7-phosphate + D-Glyceraldehyde 3-phosphate. Sedoheptulose 7-phosphate + D-Glyceraldehyde 3-phosphate <=> D-Ribose 5-phosphate + D-Xylulose 5-phosphate (R01641, EC 2.2.1.1). Catalysed by transketolase: PMT_1957.
Step 7: Sedoheptulose 7-phosphate + D-Glyceraldehyde 3-phosphate <=> D-Erythrose 4-phosphate + D-Fructose 6-phosphate (R08575, EC 2.2.1.2). Catalysed by transaldolase: PMT_1248, PMT_1453.
Step 8: D-Erythrose 4-phosphate + D-Xylulose 5-phosphate <=> D-Fructose 6-phosphate + D-Glyceraldehyde 3-phosphate. D-Fructose 6-phosphate + D-Glyceraldehyde 3-phosphate <=> D-Erythrose 4-phosphate + D-Xylulose 5-phosphate (R01067, EC 2.2.1.1). Catalysed by transketolase: PMT_1957.
Step 9: D-Fructose 6-phosphate <=> alpha-D-Glucose 6-phosphate. alpha-D-Glucose 6-phosphate <=> D-Fructose 6-phosphate (R13199, EC 5.3.1.9). Catalysed by glucose-6-phosphate isomerase: PMT_0714.
Step 10: alpha-D-Glucose 6-phosphate <=> beta-D-Glucose 6-phosphate (R02739, EC 5.3.1.9). Catalysed by glucose-6-phosphate isomerase: PMT_0714.

Further reactions
* D-Fructose 1,6-bisphosphate <=> D-Glyceraldehyde 3-phosphate. D-Fructose 1,6-bisphosphate <=> Glycerone phosphate + D-Glyceraldehyde 3-phosphate (R01068, EC 4.1.2.13). Catalysed by fructose-bisphosphate aldolase, class II: PMT_0537.
* 2-Dehydro-3-deoxy-6-phospho-D-gluconate <=> D-Glyceraldehyde 3-phosphate + Pyruvate (R05605, EC 4.1.2.14). Catalysed by 2-dehydro-3-deoxyphosphogluconate aldolase / (4S)-4-hydroxy-2-oxoglutarate aldolase: PMT_1797.
* D-Ribose 5-phosphate <=> 5-Phospho-alpha-D-ribose 1-diphosphate. ATP + D-Ribose 5-phosphate <=> AMP + 5-Phospho-alpha-D-ribose 1-diphosphate (R01049, EC 2.7.6.1). Catalysed by ribose-phosphate pyrophosphokinase: PMT_1074.
* D-Fructose 1,6-bisphosphate => D-Fructose 6-phosphate. D-Fructose 1,6-bisphosphate + H2O <=> D-Fructose 6-phosphate + Orthophosphate (R00762, EC 3.1.3.11). Catalysed by fructose-1,6-bisphosphatase II / sedoheptulose-1,7-bisphosphatase: PMT_0568.
* alpha-D-Glucose 6-phosphate <=> beta-D-Fructose 6-phosphate (R02740, EC 5.3.1.9). Catalysed by glucose-6-phosphate isomerase: PMT_0714.
* D-Ribose <=> D-Ribose 5-phosphate. ATP + D-Ribose <=> ADP + D-Ribose 5-phosphate (R01051, EC 2.7.1.15). Catalysed by ribokinase: PMT_0910.
* alpha-D-Ribose 1-phosphate <=> D-Ribose 5-phosphate (R01057, EC 5.4.2.2). Catalysed by phosphoglucomutase: PMT_1614.
* 2-Deoxy-D-ribose 5-phosphate <=> D-Glyceraldehyde 3-phosphate. 2-Deoxy-D-ribose 5-phosphate <=> D-Glyceraldehyde 3-phosphate + Acetaldehyde (R01066, EC 4.1.2.4). Catalysed by deoxyribose-phosphate aldolase: PMT_0212.
* Deoxyribose <=> 2-Deoxy-D-ribose 5-phosphate. 2-Deoxy-D-ribose 5-phosphate + ADP <=> Deoxyribose + ATP (R02750, EC 2.7.1.15). Catalysed by ribokinase: PMT_0910.

Name of this pathway: Pentose phosphate pathway - Prochlorococcus marinus MIT 9313
KEGG pathway pmt00030
Class: Metabolism > Carbohydrate metabolism

Modules complete in this genome
* Pentose phosphate pathway (Pentose phosphate cycle) (M00004)
* PRPP biosynthesis, ribose-5P => PRPP (M00005)
* Pentose phosphate pathway, oxidative phase, glucose-6P => ribulose-5P (M00006)
* Pentose phosphate pathway, non-oxidative phase, fructose-6P => ribose-5P (M00007)
